A KEGG organism pathway
Organism: Halomonas kashgarensis (Prokaryotes > Bacteria > other Gammaproteobacteria > Halomonas)
Projected from a reference pathway through KEGG orthologs, so not all of it need apply to this organism.
Only part of this genome's gene assignments is listed here.

Reaction sequence 1
1) D-Fructose 6-phosphate + D-Glyceraldehyde 3-phosphate <=> D-Erythrose 4-phosphate + D-Xylulose 5-phosphate (R01067, EC 2.2.1.1). Catalysed by transketolase: tkt (R5M92_00270).
2) D-Erythrose 4-phosphate + D-Fructose 6-phosphate <=> Sedoheptulose 7-phosphate + D-Glyceraldehyde 3-phosphate. Sedoheptulose 7-phosphate + D-Glyceraldehyde 3-phosphate <=> D-Erythrose 4-phosphate + D-Fructose 6-phosphate (R08575, EC 2.2.1.2). Catalysed by transaldolase: tal (R5M92_02750).
3) Sedoheptulose 7-phosphate + D-Glyceraldehyde 3-phosphate <=> D-Ribose 5-phosphate + D-Xylulose 5-phosphate (R01641, EC 2.2.1.1). Catalysed by transketolase: tkt.
4) D-Xylulose 5-phosphate <=> D-Ribulose 5-phosphate. D-Ribulose 5-phosphate <=> D-Xylulose 5-phosphate (R01529, EC 5.1.3.1). Catalysed by ribulose-phosphate 3-epimerase: rpe (R5M92_02415).
5) D-Ribulose 5-phosphate <=> D-Ribose 5-phosphate. D-Ribose 5-phosphate <=> D-Ribulose 5-phosphate (R01056, EC 5.3.1.6). Catalysed by ribose 5-phosphate isomerase A: rpiA (R5M92_00100).

Reaction sequence 2 (genes listed for only part of it)
1) L-Aspartate <=> 4-Phospho-L-aspartate. Reaction R00480.
2) 4-Phospho-L-aspartate <=> L-Aspartate 4-semialdehyde. L-Aspartate 4-semialdehyde + Orthophosphate + NADP+ <=> 4-Phospho-L-aspartate + NADPH + H+ (R02291, EC 1.2.1.11). Catalysed by aspartate-semialdehyde dehydrogenase: asd (R5M92_05790).
3) L-Aspartate 4-semialdehyde <=> L-2,4-Diaminobutanoate. L-Glutamate + L-Aspartate 4-semialdehyde <=> 2-Oxoglutarate + L-2,4-Diaminobutanoate (R06977, EC 2.6.1.76). Catalysed by diaminobutyrate-2-oxoglutarate transaminase: ectB (R5M92_04695).
4) L-2,4-Diaminobutanoate <=> N(gamma)-Acetyldiaminobutyrate. L-2,4-Diaminobutanoate + Acetyl-CoA <=> N(gamma)-Acetyldiaminobutyrate + CoA (R06978, EC 2.3.1.178). Catalysed by L-2,4-diaminobutyric acid acetyltransferase: ectA (R5M92_04690).
5) N(gamma)-Acetyldiaminobutyrate <=> Ectoine. N(gamma)-Acetyldiaminobutyrate <=> H2O + Ectoine (R06979, EC 4.2.1.108). Catalysed by L-ectoine synthase: R5M92_04700.

Reaction sequence 3 (genes listed for only part of it)
1) Ectoine <=> N(alpha)-Acetyl-L-2,4-diaminobutyrate. Ectoine + H2O <=> N(alpha)-Acetyl-L-2,4-diaminobutyrate (R09800, EC 3.5.4.44). Catalysed by ectoine hydrolase: doeA (R5M92_11855).
2) N(alpha)-Acetyl-L-2,4-diaminobutyrate <=> L-2,4-Diaminobutanoate. N(alpha)-Acetyl-L-2,4-diaminobutyrate + H2O <=> L-2,4-Diaminobutanoate + Acetate (R09801, EC 3.5.1.125). Catalysed by N2-acetyl-L-2,4-diaminobutanoate deacetylase: doeB (R5M92_11850).
3) L-2,4-Diaminobutanoate <=> L-Aspartate 4-semialdehyde. Reaction R06977 (ectB), as in step 3 of reaction sequence 2.
4) L-Aspartate 4-semialdehyde <=> L-Aspartate. Reaction R09805.

Reaction sequence 4 (genes listed for only part of it)
1) beta-D-Glucose 6-phosphate <=> D-Glucono-1,5-lactone 6-phosphate. beta-D-Glucose 6-phosphate + NADP+ <=> D-Glucono-1,5-lactone 6-phosphate + NADPH + H+ (R02736, EC 1.1.1.363, 1.1.1.49). Catalysed by glucose-6-phosphate 1-dehydrogenase: zwf (R5M92_03205). Alternatively: beta-D-Glucose 6-phosphate + NAD+ <=> D-Glucono-1,5-lactone 6-phosphate + NADH + H+ (R10907, EC 1.1.1.363). Catalysed by glucose-6-phosphate 1-dehydrogenase: zwf.
2) D-Glucono-1,5-lactone 6-phosphate <=> 6-Phospho-D-gluconate. Reaction R02035.
3) 6-Phospho-D-gluconate <=> D-Ribulose 5-phosphate. Reaction R01528 or R10221.
4) D-Ribulose 5-phosphate <=> D-Xylulose 5-phosphate. Reaction R01529 (rpe), as in step 4 of reaction sequence 1.
5) From the product of step 3: D-Ribulose 5-phosphate <=> D-Ribose 5-phosphate. Reaction R01056 (rpiA), as in step 5 of reaction sequence 1.
6) D-Ribose 5-phosphate + D-Xylulose 5-phosphate <=> Sedoheptulose 7-phosphate + D-Glyceraldehyde 3-phosphate. Reaction R01641 (tkt), as in step 3 of reaction sequence 1.
7) Sedoheptulose 7-phosphate + D-Glyceraldehyde 3-phosphate <=> D-Erythrose 4-phosphate + D-Fructose 6-phosphate. Reaction R08575 (tal), as in step 2 of reaction sequence 1.
8) D-Erythrose 4-phosphate + D-Xylulose 5-phosphate <=> D-Fructose 6-phosphate + D-Glyceraldehyde 3-phosphate. Reaction R01067 (tkt), as in step 1 of reaction sequence 1.
9) D-Fructose 6-phosphate <=> alpha-D-Glucose 6-phosphate. alpha-D-Glucose 6-phosphate <=> D-Fructose 6-phosphate (R13199, EC 5.3.1.9). Catalysed by glucose-6-phosphate isomerase: pgi (R5M92_07290).
10) alpha-D-Glucose 6-phosphate <=> beta-D-Glucose 6-phosphate (R02739, EC 5.3.1.9). Catalysed by glucose-6-phosphate isomerase: pgi.

Reaction sequence 5 (genes listed for only part of it)
1) CO2 + D-Ribulose 1,5-bisphosphate <=> 3-Phospho-D-glycerate. Reaction R00024.
2) 3-Phospho-D-glycerate <=> 3-Phospho-D-glyceroyl phosphate. Reaction R01512.
3) 3-Phospho-D-glyceroyl phosphate <=> D-Glyceraldehyde 3-phosphate. Reaction R01061 or R01063.
4) D-Glyceraldehyde 3-phosphate <=> Glycerone phosphate (R01015, EC 5.3.1.1). Catalysed by triosephosphate isomerase (TIM): tpiA (R5M92_13160).
5) D-Glyceraldehyde 3-phosphate + Glycerone phosphate <=> D-Fructose 1,6-bisphosphate. D-Fructose 1,6-bisphosphate <=> Glycerone phosphate + D-Glyceraldehyde 3-phosphate (R01068, EC 4.1.2.13). Catalysed by fructose-bisphosphate aldolase, class II: fba (R5M92_00245).
6) D-Fructose 1,6-bisphosphate <=> D-Fructose 6-phosphate. Reaction R00762.
7) D-Fructose 6-phosphate + D-Glyceraldehyde 3-phosphate <=> D-Erythrose 4-phosphate + D-Xylulose 5-phosphate. Reaction R01067 (tkt), as in step 1 of reaction sequence 1.
8) D-Erythrose 4-phosphate + Glycerone phosphate <=> Sedoheptulose 1,7-bisphosphate. Sedoheptulose 1,7-bisphosphate <=> Glycerone phosphate + D-Erythrose 4-phosphate (R01829, EC 4.1.2.13). Catalysed by fructose-bisphosphate aldolase, class II: fba.
9) From the product of step 7: D-Erythrose 4-phosphate + D-Fructose 6-phosphate <=> Sedoheptulose 7-phosphate + D-Glyceraldehyde 3-phosphate. Reaction R08575 (tal), as in step 2 of reaction sequence 1.
10) From the product of step 8: Sedoheptulose 1,7-bisphosphate <=> Sedoheptulose 7-phosphate. Reaction R01845.
11) Sedoheptulose 7-phosphate + D-Glyceraldehyde 3-phosphate <=> D-Ribose 5-phosphate + D-Xylulose 5-phosphate. Reaction R01641 (tkt), as in step 3 of reaction sequence 1.
12) D-Ribose 5-phosphate <=> D-Ribulose 5-phosphate. Reaction R01056 (rpiA), as in step 5 of reaction sequence 1.
13) From the product of step 11: D-Xylulose 5-phosphate <=> D-Ribulose 5-phosphate. Reaction R01529 (rpe), as in step 4 of reaction sequence 1.
14) D-Ribulose 5-phosphate <=> D-Ribulose 1,5-bisphosphate. Reaction R01523.

Reaction sequence 6 (genes listed for only part of it)
1) Nitrate <=> Nitrite. Nitrite + Acceptor + H2O <=> Nitrate + Reduced acceptor (R00798, EC 1.7.99.-). Catalysed by nitrate reductase (cytochrome): napA (R5M92_15025).
* Alternative to step 1: Nitrate => Nitrite. 2 Ferrocytochrome + Nitrate <=> 2 Ferricytochrome + Nitrite + H2O (R03071, EC 1.9.6.1). Catalysed by nitrate reductase (cytochrome): napA.
2) Nitrite <=> Nitric oxide. Nitric oxide + H2O + Ferricytochrome c <=> Nitrite + Ferrocytochrome c + H+ (R00783, EC 1.7.2.1). Catalysed by nitrite reductase (NO-forming): nirK (R5M92_15775); nitrite reductase (NO-forming) / hydroxylamine reductase: R5M92_10830. Alternatively: Nitric oxide + H2O + Oxidized azurin <=> Nitrite + Reduced azurin + H+ (R00785, EC 1.7.2.1). Catalysed by nitrite reductase (NO-forming): nirK; nitrite reductase (NO-forming) / hydroxylamine reductase: R5M92_10830.
3) Nitric oxide <=> Nitrous oxide. Reaction R00294.
4) Nitrous oxide <=> Nitrogen. Nitrogen + 2 Ferricytochrome c + H2O <=> Nitrous oxide + 2 Ferrocytochrome c + 2 H+ (R02804, EC 1.7.2.4). Catalysed by nitrous-oxide reductase: nosZ (R5M92_10855).

Reaction sequence 7 (genes listed for only part of it)
1) S,S-Dimethyl-beta-propiothetin <=> 3-(Methylthio)propanoate. Reaction R10333.
2) 3-(Methylthio)propanoate <=> 3-(Methylthio)propanoyl-CoA. ATP + 3-(Methylthio)propanoate + CoA <=> AMP + Diphosphate + 3-(Methylthio)propanoyl-CoA (R10820, EC 6.2.1.44). Catalysed by 3-(methylthio)propionyl---CoA ligase: R5M92_01425.
3) 3-(Methylthio)propanoyl-CoA <=> 3-(Methylthio)acryloyl-CoA. 3-(Methylthio)propanoyl-CoA + Acceptor <=> 3-(Methylthio)acryloyl-CoA + Reduced acceptor (R11130, EC 1.3.99.41). Catalysed by 3-(methylsulfanyl)propanoyl-CoA dehydrogenase: R5M92_02850.
4) 3-(Methylthio)acryloyl-CoA <=> Methanethiol + Acetaldehyde. Reaction R10936.

Further reactions
* Acetyl-CoA <=> Malonyl-CoA. ATP + Acetyl-CoA + HCO3- <=> ADP + Orthophosphate + Malonyl-CoA (R00742, EC 6.4.1.2). Catalysed by acetyl-CoA carboxylase, biotin carboxylase subunit: accC (R5M92_03485); acetyl-CoA carboxylase carboxyl transferase subunit beta: accD (R5M92_05760); acetyl-CoA carboxylase biotin carboxyl carrier protein: accB (R5M92_03490).
* 3-Hydroxypropionyl-CoA <=> Propenoyl-CoA. 3-Hydroxypropionyl-CoA <=> Propenoyl-CoA + H2O (R03045, EC 4.2.1.17). Catalysed by 3-hydroxyacyl-CoA dehydrogenase / enoyl-CoA hydratase / 3-hydroxybutyryl-CoA epimerase / enoyl-CoA isomerase: fadB (R5M92_02965).
* Succinate <=> Fumarate. Quinone + Succinate <=> Hydroquinone + Fumarate (R02164, EC 1.3.5.1). Catalysed by succinate dehydrogenase flavoprotein subunit: sdhA (R5M92_01655); succinate dehydrogenase membrane anchor subunit: sdhD (R5M92_01650); succinate dehydrogenase flavoprotein subunit: frdA (R5M92_00695); succinate dehydrogenase iron-sulfur subunit: R5M92_00690.
* Crotonoyl-CoA <=> (S)-3-Hydroxybutanoyl-CoA. (S)-3-Hydroxybutanoyl-CoA <=> Crotonoyl-CoA + H2O (R03026, EC 4.2.1.17). Catalysed by 3-hydroxyacyl-CoA dehydrogenase / enoyl-CoA hydratase / 3-hydroxybutyryl-CoA epimerase / enoyl-CoA isomerase: fadB.
* (S)-3-Hydroxybutanoyl-CoA <=> Acetoacetyl-CoA. (S)-3-Hydroxybutanoyl-CoA + NAD+ <=> Acetoacetyl-CoA + NADH + H+ (R01975, EC 1.1.1.35). Catalysed by 3-hydroxyacyl-CoA dehydrogenase / enoyl-CoA hydratase / 3-hydroxybutyryl-CoA epimerase / enoyl-CoA isomerase: fadB.
* Acetoacetyl-CoA <=> Acetyl-CoA. 2 Acetyl-CoA <=> CoA + Acetoacetyl-CoA (R00238, EC 2.3.1.16, 2.3.1.9). Catalysed by acetyl-CoA C-acetyltransferase: R5M92_13100; acetyl-CoA acyltransferase: fadA (R5M92_02970).
* Phosphoenolpyruvate <=> Oxaloacetate. Orthophosphate + Oxaloacetate <=> H2O + Phosphoenolpyruvate + CO2 (R00345, EC 4.1.1.31). Catalysed by phosphoenolpyruvate carboxylase: ppc (R5M92_06325).
* Succinate <=> Succinyl-CoA. ATP + Succinate + CoA <=> ADP + Orthophosphate + Succinyl-CoA (R00405, EC 6.2.1.5). Catalysed by succinyl-CoA synthetase alpha subunit: sucD (R5M92_01685); succinyl-CoA synthetase beta subunit: sucC (R5M92_01680).
* 2-Oxoglutarate <=> Isocitrate. Isocitrate + NADP+ <=> 2-Oxoglutarate + CO2 + NADPH + H+ (R00267, EC 1.1.1.42). Catalysed by isocitrate dehydrogenase: icd (R5M92_01850).
* Isocitrate <=> cis-Aconitate. Isocitrate <=> cis-Aconitate + H2O (R01900, EC 4.2.1.3). Catalysed by aconitate hydratase 2 / 2-methylisocitrate dehydratase: acnB (R5M92_05490); aconitate hydratase A / 2-methylisocitrate dehydratase: acnA (R5M92_13875).
* cis-Aconitate <=> Citrate. Citrate <=> cis-Aconitate + H2O (R01325, EC 4.2.1.3). Catalysed by aconitate hydratase 2 / 2-methylisocitrate dehydratase: acnB; aconitate hydratase A / 2-methylisocitrate dehydratase: acnA.
* Oxaloacetate + Acetyl-CoA <=> Citrate. Citrate + CoA <=> Acetyl-CoA + H2O + Oxaloacetate (R00351, EC 2.3.3.1, 2.3.3.5). Catalysed by citrate synthase: gltA (R5M92_01640); 2-methylcitrate synthase: prpC (R5M92_02560).
* Isocitrate <=> Oxalosuccinate. Isocitrate + NADP+ <=> Oxalosuccinate + NADPH + H+ (R01899, EC 1.1.1.42). Catalysed by isocitrate dehydrogenase: icd.
* Oxalosuccinate <=> 2-Oxoglutarate. Oxalosuccinate <=> 2-Oxoglutarate + CO2 (R00268, EC 1.1.1.42). Catalysed by isocitrate dehydrogenase: icd.
* 2-Oxoglutarate <=> L-Glutamate. L-Glutamate + NADP+ + H2O <=> 2-Oxoglutarate + Ammonia + NADPH + H+ (R00248, EC 1.4.1.13, 1.4.1.4). Catalysed by glutamate dehydrogenase (NADP+): gdhA (R5M92_11140); glutamate synthase (NADPH) large chain: gltB (R5M92_09260); glutamate synthase (NADPH) small chain: R5M92_09255.
* 5-Aminopentanoate <=> 5-Oxopentanoate. 5-Aminopentanoate + 2-Oxoglutarate <=> 5-Oxopentanoate + L-Glutamate (R02274, EC 2.6.1.48). Catalysed by 4-aminobutyrate aminotransferase / (S)-3-amino-2-methylpropionate transaminase / 5-aminovalerate transaminase: gabT (R5M92_08265).
* (S)-2-Hydroxyglutarate <=> 2-Oxoglutarate. (S)-2-Hydroxyglutarate + Quinone <=> 2-Oxoglutarate + Hydroquinone (R12217, EC 1.1.5.13). Catalysed by (S)-2-hydroxyglutarate dehydrogenase: lhgO (R5M92_09325).
* Glycine <=> L-Serine. 5,10-Methylenetetrahydrofolate + Glycine + H2O <=> Tetrahydrofolate + L-Serine (R00945, EC 2.1.2.1). Catalysed by glycine hydroxymethyltransferase: glyA (R5M92_07865).
* 2-Phospho-D-glycerate <=> Phosphoenolpyruvate. 2-Phospho-D-glycerate <=> Phosphoenolpyruvate + H2O (R00658, EC 4.2.1.11). Catalysed by enolase 1/2/3: eno (R5M92_09235).
* 5-Carboxy-2-pentenoyl-CoA <=> (3S)-3-Hydroxyadipyl-CoA. 5-Carboxy-2-pentenoyl-CoA + H2O <=> (3S)-3-Hydroxyadipyl-CoA (R06942, EC 4.2.1.17). Catalysed by 3-hydroxyacyl-CoA dehydrogenase / enoyl-CoA hydratase / 3-hydroxybutyryl-CoA epimerase / enoyl-CoA isomerase: fadB.
* (3S)-3-Hydroxyadipyl-CoA <=> 3-Oxoadipyl-CoA. (3S)-3-Hydroxyadipyl-CoA + NAD+ <=> 3-Oxoadipyl-CoA + NADH + H+ (R06941, EC 1.1.1.35). Catalysed by 3-hydroxyacyl-CoA dehydrogenase / enoyl-CoA hydratase / 3-hydroxybutyryl-CoA epimerase / enoyl-CoA isomerase: fadB.
* 3-Oxoadipyl-CoA <=> Succinyl-CoA. Succinyl-CoA + Acetyl-CoA <=> CoA + 3-Oxoadipyl-CoA (R00829, EC 2.3.1.16, 2.3.1.174). Catalysed by acetyl-CoA acyltransferase: fadA; 3-oxoadipyl-CoA thiolase: pcaF (R5M92_15455).
* Acetyl phosphate <=> Acetyl-CoA. Acetyl-CoA + Orthophosphate <=> CoA + Acetyl phosphate (R00230, EC 2.3.1.8). Catalysed by phosphate acetyltransferase: pta (R5M92_01295).
* 10-Formyltetrahydrofolate <=> 5,10-Methenyltetrahydrofolate. 5,10-Methenyltetrahydrofolate + H2O <=> 10-Formyltetrahydrofolate + H+ (R01655, EC 3.5.4.9). Catalysed by methylenetetrahydrofolate dehydrogenase (NADP+) / methenyltetrahydrofolate cyclohydrolase: folD (R5M92_05215).
* 5,10-Methenyltetrahydrofolate <=> 5,10-Methylenetetrahydrofolate. 5,10-Methylenetetrahydrofolate + NADP+ <=> 5,10-Methenyltetrahydrofolate + NADPH (R01220, EC 1.5.1.5). Catalysed by methylenetetrahydrofolate dehydrogenase (NADP+) / methenyltetrahydrofolate cyclohydrolase: folD.
* 5,10-Methylenetetrahydrofolate <=> 5-Methyltetrahydrofolate. 5-Methyltetrahydrofolate + NAD+ <=> 5,10-Methylenetetrahydrofolate + NADH + H+ (R07168, EC 1.5.1.54). Catalysed by methylenetetrahydrofolate reductase (NADH): metF (R5M92_00290).
* Cyclohexane-1-carbonyl-CoA <=> Cyclohex-1-ene-1-carbonyl-CoA. Cyclohexane-1-carbonyl-CoA + Acceptor <=> Cyclohex-1-ene-1-carbonyl-CoA + Reduced acceptor (R05619, EC 1.3.-.-). Catalysed by cyclohexanecarboxyl-CoA dehydrogenase: aliB (R5M92_15420).
* 6-Phospho-D-gluconate <=> 2-Dehydro-3-deoxy-6-phospho-D-gluconate. 6-Phospho-D-gluconate <=> 2-Dehydro-3-deoxy-6-phospho-D-gluconate + H2O (R02036, EC 4.2.1.12). Catalysed by phosphogluconate dehydratase: edd (R5M92_03230).
* Sulfate <=> Adenylyl sulfate. ATP + Sulfate <=> Diphosphate + Adenylyl sulfate (R00529, EC 2.7.7.4). Catalysed by sulfate adenylyltransferase subunit 1: cysN (R5M92_07320); sulfate adenylyltransferase subunit 2: cysD (R5M92_07325).
* (S)-5-Oxo-2,5-dihydrofuran-2-acetate <=> 2-Oxo-2,3-dihydrofuran-5-acetate (R06990, EC 5.3.3.4). Catalysed by muconolactone D-isomerase: catC (R5M92_15490).
* 2-Methylcitrate <=> 2-Methyl-trans-aconitate. 2-Methylcitrate <=> 2-Methyl-trans-aconitate + H2O (R11263, EC 4.2.1.117). Catalysed by 2-methylcitrate dehydratase (2-methyl-trans-aconitate forming): acnD (R5M92_02565).
* 2-Methyl-trans-aconitate <=> (Z)-But-2-ene-1,2,3-tricarboxylate (R11264, EC 5.3.3.-). Catalysed by 2-methylaconitate isomerase: prpF (R5M92_02570).
* (Z)-But-2-ene-1,2,3-tricarboxylate <=> (2S,3R)-3-Hydroxybutane-1,2,3-tricarboxylate. (2S,3R)-3-Hydroxybutane-1,2,3-tricarboxylate <=> (Z)-But-2-ene-1,2,3-tricarboxylate + H2O (R04425, EC 4.2.1.99). Catalysed by aconitate hydratase 2 / 2-methylisocitrate dehydratase: acnB; aconitate hydratase A / 2-methylisocitrate dehydratase: acnA.
* Glycolate <=> Glyoxylate. Glycolate + Oxygen <=> Glyoxylate + Hydrogen peroxide (R00475, EC 1.1.3.15). Catalysed by glycolate dehydrogenase FAD-linked subunit: glcD (R5M92_12075); glycolate dehydrogenase iron-sulfur subunit: glcF (R5M92_12085).
* Glycolate <=> Glyoxylate. Glycolate + Acceptor <=> Glyoxylate + Reduced acceptor (R00476, EC 1.1.99.14). Catalysed by glycolate dehydrogenase FAD-linked subunit: glcD; glycolate dehydrogenase iron-sulfur subunit: glcF.
* Pyruvate <=> Phosphoenolpyruvate. ATP + Pyruvate <=> ADP + Phosphoenolpyruvate (R00200, EC 2.7.1.40). Catalysed by pyruvate kinase: pyk (R5M92_12020).
* Pyruvate <=> Acetyl-CoA. Pyruvate + CoA + NAD+ <=> Acetyl-CoA + CO2 + NADH + H+ (R00209, EC 1.2.1.104). Catalysed by pyruvate dehydrogenase E1 component: aceE (R5M92_12260); dihydrolipoyl dehydrogenase: lpdA (R5M92_01675); pyruvate dehydrogenase E2 component (dihydrolipoyllysine-residue acetyltransferase): aceF (R5M92_12255).
* L-Glutamate <=> L-Glutamine. 2 L-Glutamate + NADP+ <=> L-Glutamine + 2-Oxoglutarate + NADPH + H+ (R00114, EC 1.4.1.13). Catalysed by glutamate synthase (NADPH) large chain: gltB; glutamate synthase (NADPH) small chain: R5M92_09255.
* 2-Oxoglutarate <=> Succinyl-CoA. 2-Oxoglutarate + CoA + NAD+ <=> Succinyl-CoA + CO2 + NADH + H+ (R08549, EC 1.2.1.105). Catalysed by dihydrolipoyl dehydrogenase: lpdA; 2-oxoglutarate dehydrogenase E2 component (dihydrolipoamide succinyltransferase): odhB (R5M92_01670).
* 4-Aminobutanoate <=> Succinate semialdehyde. 4-Aminobutanoate + 2-Oxoglutarate <=> Succinate semialdehyde + L-Glutamate (R01648, EC 2.6.1.19). Catalysed by 4-aminobutyrate aminotransferase / (S)-3-amino-2-methylpropionate transaminase / 5-aminovalerate transaminase: gabT.
* L-Glutamate <=> L-Glutamyl-tRNA(Glu). tRNA(Glu) + L-Glutamate + ATP <=> L-Glutamyl-tRNA(Glu) + Diphosphate + AMP (R05578, EC 6.1.1.17). Catalysed by glutamyl-tRNA synthetase: gltX (R5M92_01625).
* L-Glutamyl-tRNA(Glu) <=> (S)-4-Amino-5-oxopentanoate. L-Glutamyl-tRNA(Glu) + NADPH + H+ <=> (S)-4-Amino-5-oxopentanoate + tRNA(Glu) + NADP+ (R04109, EC 1.2.1.70). Catalysed by glutamyl-tRNA reductase: hemA (R5M92_02260).
* 5-Aminolevulinate <=> Porphobilinogen. 2 5-Aminolevulinate <=> Porphobilinogen + 2 H2O (R00036, EC 4.2.1.24). Catalysed by porphobilinogen synthase: hemB (R5M92_12470).
* Porphobilinogen <=> Hydroxymethylbilane. 4 Porphobilinogen + H2O <=> Hydroxymethylbilane + 4 Ammonia (R00084, EC 2.5.1.61). Catalysed by hydroxymethylbilane synthase: hemC (R5M92_15385).
* Uroporphyrinogen III <=> Precorrin 2. 2 S-Adenosyl-L-methionine + Uroporphyrinogen III <=> 2 S-Adenosyl-L-homocysteine + Precorrin 2 (R03194, EC 2.1.1.107). Catalysed by uroporphyrin-III C-methyltransferase: cobA (R5M92_01105).
* 3-Phospho-D-glycerate <=> 3-Phosphonooxypyruvate. 3-Phospho-D-glycerate + NAD+ <=> 3-Phosphonooxypyruvate + NADH + H+ (R01513, EC 1.1.1.95). Catalysed by D-3-phosphoglycerate dehydrogenase / 2-oxoglutarate reductase: serA (R5M92_14825).
* Glutaconyl-1-CoA <=> Crotonoyl-CoA. Glutaconyl-1-CoA <=> Crotonoyl-CoA + CO2 (R03028, EC 1.3.8.6, 7.2.4.5). Catalysed by carboxybiotin decarboxylase: R5M92_09160.
* L-Serine <=> 5,10-Methylenetetrahydromethanopterin. L-Serine + 5,6,7,8-Tetrahydromethanopterin <=> 5,10-Methylenetetrahydromethanopterin + Glycine + H2O (R09099, EC 2.1.2.1). Catalysed by glycine hydroxymethyltransferase: glyA.
* 2-Phospho-D-glycerate <=> 3-Phospho-D-glycerate (R01518, EC 5.4.2.12). Catalysed by 2,3-bisphosphoglycerate-independent phosphoglycerate mutase: gpmI (R5M92_00155).
* alpha-D-Glucose 6-phosphate <=> beta-D-Fructose 6-phosphate (R02740, EC 5.3.1.9). Catalysed by glucose-6-phosphate isomerase: pgi.
* S-Formylglutathione <=> Formate. S-Formylglutathione + H2O <=> Formate + Glutathione (R00527, EC 3.1.2.12). Catalysed by S-formylglutathione hydrolase: fghA (R5M92_11550).
* 5-Hydroxyectoine <=> (2S,3S)-2-Acetamido-3-hydroxy-4-aminobutyrate. 5-Hydroxyectoine + H2O <=> (2S,3S)-2-Acetamido-3-hydroxy-4-aminobutyrate (R13638, EC 3.5.4.44). Catalysed by ectoine hydrolase: doeA.
* (2S,3S)-2-Acetamido-3-hydroxy-4-aminobutyrate <=> 4-Amino-L-allothreonine. (2S,3S)-2-Acetamido-3-hydroxy-4-aminobutyrate + H2O <=> 4-Amino-L-allothreonine + Acetate (R13639, EC 3.5.1.125). Catalysed by N2-acetyl-L-2,4-diaminobutanoate deacetylase: doeB.
* 3-Hydroxypimeloyl-CoA <=> 3-Oxopimeloyl-CoA. 3-Hydroxypimeloyl-CoA + NAD+ <=> 3-Oxopimeloyl-CoA + NADH + H+ (R05305, EC 1.1.1.35). Catalysed by 3-hydroxyacyl-CoA dehydrogenase / enoyl-CoA hydratase / 3-hydroxybutyryl-CoA epimerase / enoyl-CoA isomerase: fadB.
* 3-Oxopimeloyl-CoA <=> Glutaryl-CoA. 3-Oxopimeloyl-CoA + CoA <=> Glutaryl-CoA + Acetyl-CoA (R05586, EC 2.3.1.16). Catalysed by acetyl-CoA acyltransferase: fadA.
* (S)-Allantoin <=> Allantoate. (S)-Allantoin + H2O <=> Allantoate (R02425, EC 3.5.2.5). Catalysed by allantoinase: puuE (R5M92_12035).
* Urea <=> HCO3- + Ammonia. Urea + 2 H2O <=> HCO3- + 2 Ammonia (R13420, EC 3.5.1.5). Catalysed by urease subunit alpha: ureC (R5M92_14710).
* Ammonia <=> L-Glutamine. ATP + L-Glutamate + Ammonia <=> ADP + Orthophosphate + L-Glutamine (R00253, EC 6.3.1.2). Catalysed by glutamine synthetase: glnA (R5M92_14165).
* (S)-Ureidoglycine <=> (S)-Ureidoglycolate. (S)-Ureidoglycine + H2O <=> (S)-Ureidoglycolate + Ammonia (R05554, EC 3.5.3.26). Catalysed by (S)-ureidoglycine aminohydrolase: R5M92_12030.
* Acrylic acid <=> Propenoyl-CoA. Acetyl-CoA + Acrylic acid <=> Acetate + Propenoyl-CoA (R05509, EC 2.8.3.12). Catalysed by glutaconate CoA-transferase, subunit B: R5M92_15460.
* O-Succinyl-L-homoserine + Hydrogen sulfide <=> L-Homocysteine + Succinate (R01288, EC 2.5.1.-). Catalysed by O-succinylhomoserine sulfhydrylase: R5M92_05735.
* Thiosulfate <=> Sulfite. Thiosulfate + Cyanide ion <=> Sulfite + Thiocyanate (R01931, EC 2.8.1.1). Catalysed by thiosulfate/3-mercaptopyruvate sulfurtransferase: R5M92_02490.
* D-Glucose 1-phosphate <=> UDP-glucose. UTP + D-Glucose 1-phosphate <=> Diphosphate + UDP-glucose (R00289, EC 2.7.7.9). Catalysed by UTP--glucose-1-phosphate uridylyltransferase: galU (R5M92_04650).
* O-Phospho-L-serine <=> L-Serine. O-Phospho-L-serine + H2O <=> L-Serine + Orthophosphate (R00582, EC 3.1.3.3). Catalysed by phosphoserine phosphatase: serB (R5M92_07275).
* D-Fructose 1-phosphate <=> Glycerone phosphate. D-Fructose 1-phosphate <=> Glycerone phosphate + D-Glyceraldehyde (R02568, EC 4.1.2.13). Catalysed by fructose-bisphosphate aldolase, class II: fba.
* Butanoyl-CoA <=> Crotonoyl-CoA. Butanoyl-CoA + NAD+ <=> Crotonoyl-CoA + NADH + H+ (R01171, EC 1.3.1.44). Catalysed by enoyl-[acyl-carrier protein] reductase / trans-2-enoyl-CoA reductase (NAD+): R5M92_08715.
* Pyridoxamine <=> Pyridoxal. Pyridoxamine + H2O + Oxygen <=> Pyridoxal + Ammonia + Hydrogen peroxide (R01710, EC 1.4.3.5). Catalysed by pyridoxamine 5'-phosphate oxidase: pdxH (R5M92_04795).
* Pyridoxine <=> Pyridoxal. Pyridoxine + Oxygen <=> Pyridoxal + Hydrogen peroxide (R01711, EC 1.4.3.5). Catalysed by pyridoxamine 5'-phosphate oxidase: pdxH.
* O-Phospho-L-homoserine <=> L-Threonine. O-Phospho-L-homoserine + H2O <=> L-Threonine + Orthophosphate (R01466, EC 4.2.3.1). Catalysed by threonine synthase: thrC (R5M92_13240).
* N-Succinyl-LL-2,6-diaminoheptanedioate <=> LL-2,6-Diaminoheptanedioate. N-Succinyl-LL-2,6-diaminoheptanedioate + H2O <=> Succinate + LL-2,6-Diaminoheptanedioate (R02734, EC 3.5.1.18). Catalysed by succinyl-diaminopimelate desuccinylase: dapE (R5M92_10060).
* LL-2,6-Diaminoheptanedioate <=> meso-2,6-Diaminoheptanedioate (R02735, EC 5.1.1.7). Catalysed by diaminopimelate epimerase: dapF (R5M92_15365).
* meso-2,6-Diaminoheptanedioate <=> L-Lysine. meso-2,6-Diaminoheptanedioate <=> L-Lysine + CO2 (R00451, EC 4.1.1.20). Catalysed by diaminopimelate decarboxylase: lysA (R5M92_15370).
* 2-Carboxy-2,5-dihydro-5-oxofuran-2-acetate <=> 2-Oxo-2,3-dihydrofuran-5-acetate. 2-Carboxy-2,5-dihydro-5-oxofuran-2-acetate <=> 2-Oxo-2,3-dihydrofuran-5-acetate + CO2 (R03470, EC 4.1.1.44). Catalysed by 4-carboxymuconolactone decarboxylase: R5M92_03255.
* 7-Methyl-3-oxo-6-octenoyl-CoA <=> 5-Methylhex-4-enoyl-CoA + Acetyl-CoA. 7-Methyl-3-oxo-6-octenoyl-CoA + CoA <=> 5-Methylhex-4-enoyl-CoA + Acetyl-CoA (R08091, EC 2.3.1.16). Catalysed by acetyl-CoA acyltransferase: fadA.
* (2E)-5-Methylhexa-2,4-dienoyl-CoA <=> 3-Hydroxy-5-methylhex-4-enoyl-CoA. (2E)-5-Methylhexa-2,4-dienoyl-CoA + H2O <=> 3-Hydroxy-5-methylhex-4-enoyl-CoA (R08093, EC 4.2.1.17). Catalysed by 3-hydroxyacyl-CoA dehydrogenase / enoyl-CoA hydratase / 3-hydroxybutyryl-CoA epimerase / enoyl-CoA isomerase: fadB.
* 3-Hydroxy-5-methylhex-4-enoyl-CoA <=> 5-Methyl-3-oxo-4-hexenoyl-CoA. 3-Hydroxy-5-methylhex-4-enoyl-CoA + NAD+ <=> 5-Methyl-3-oxo-4-hexenoyl-CoA + NADH + H+ (R08094, EC 1.1.1.35). Catalysed by 3-hydroxyacyl-CoA dehydrogenase / enoyl-CoA hydratase / 3-hydroxybutyryl-CoA epimerase / enoyl-CoA isomerase: fadB.
* 5-Methyl-3-oxo-4-hexenoyl-CoA <=> 3-Methylcrotonyl-CoA. 5-Methyl-3-oxo-4-hexenoyl-CoA + CoA <=> 3-Methylcrotonyl-CoA + Acetyl-CoA (R08095, EC 2.3.1.16). Catalysed by acetyl-CoA acyltransferase: fadA.
* O-Phospho-L-serine <=> 3-Phosphonooxypyruvate. O-Phospho-L-serine + 2-Oxoglutarate <=> 3-Phosphonooxypyruvate + L-Glutamate (R04173, EC 2.6.1.52). Catalysed by phosphoserine aminotransferase: serC (R5M92_03640).
* 2,3,4,5-Tetrahydrodipicolinate <=> (2S,4S)-4-Hydroxy-2,3,4,5-tetrahydrodipicolinate. 2,3,4,5-Tetrahydrodipicolinate + NAD+ + H2O <=> (2S,4S)-4-Hydroxy-2,3,4,5-tetrahydrodipicolinate + NADH + H+ (R04198, EC 1.17.1.8). Catalysed by 4-hydroxy-tetrahydrodipicolinate reductase: dapB (R5M92_13205).
* 2,3,4,5-Tetrahydrodipicolinate <=> (2S,4S)-4-Hydroxy-2,3,4,5-tetrahydrodipicolinate. 2,3,4,5-Tetrahydrodipicolinate + NADP+ + H2O <=> (2S,4S)-4-Hydroxy-2,3,4,5-tetrahydrodipicolinate + NADPH + H+ (R04199, EC 1.17.1.8). Catalysed by 4-hydroxy-tetrahydrodipicolinate reductase: dapB.
* 2,3,4,5-Tetrahydrodipicolinate <=> N-Succinyl-2-L-amino-6-oxoheptanedioate. Succinyl-CoA + 2,3,4,5-Tetrahydrodipicolinate + H2O <=> CoA + N-Succinyl-2-L-amino-6-oxoheptanedioate (R04365, EC 2.3.1.117). Catalysed by 2,3,4,5-tetrahydropyridine-2,6-dicarboxylate N-succinyltransferase: dapD (R5M92_10055).
* Benzoylacetyl-CoA <=> Benzoyl-CoA. Benzoylacetyl-CoA + CoA <=> Benzoyl-CoA + Acetyl-CoA (R05506, EC 2.3.1.16). Catalysed by acetyl-CoA acyltransferase: fadA.
* 3,24-Dioxocholest-4-en-26-oyl-CoA <=> 3-Oxochol-4-en-24-oyl-CoA. 3,24-Dioxocholest-4-en-26-oyl-CoA + CoA <=> 3-Oxochol-4-en-24-oyl-CoA + Propanoyl-CoA (R13467, EC 2.3.1.16). Catalysed by acetyl-CoA acyltransferase: fadA.
* 3,22-Dioxochol-4-en-24-oyl-CoA <=> 3-Oxopregnene-20-carboxyl-CoA. 3,22-Dioxochol-4-en-24-oyl-CoA + CoA <=> 3-Oxopregnene-20-carboxyl-CoA + Acetyl-CoA (R13471, EC 2.3.1.16). Catalysed by acetyl-CoA acyltransferase: fadA.
* 3-[(3aS,4S,5R,7aS)-5-Hydroxy-7a-methyl-1-oxooctahydro-1H-inden-4-yl]-3-oxopropanoyl-CoA <=> (3aS,4S,5R,7aS)-5-Hydroxy-7a-methyl-1-oxooctahydro-1H-indene-4-carboxyl-CoA + Acetyl-CoA. 3-[(3aS,4S,5R,7aS)-5-Hydroxy-7a-methyl-1-oxooctahydro-1H-inden-4-yl]-3-oxopropanoyl-CoA + CoA <=> (3aS,4S,5R,7aS)-5-Hydroxy-7a-methyl-1-oxooctahydro-1H-indene-4-carboxyl-CoA + Acetyl-CoA (R13479, EC 2.3.1.16). Catalysed by acetyl-CoA acyltransferase: fadA.
* 9-Carboxy-6-methyl-3,7-dioxononanoyl-CoA <=> 7-Carboxy-4-methyl-5-oxoheptanoyl-CoA. 9-Carboxy-6-methyl-3,7-dioxononanoyl-CoA + CoA <=> 7-Carboxy-4-methyl-5-oxoheptanoyl-CoA + Acetyl-CoA (R13483, EC 2.3.1.16). Catalysed by acetyl-CoA acyltransferase: fadA.
* 4-Nitrobenzoate <=> 4-Hydroxylaminobenzoate. 4-Nitrobenzoate + 2 NADPH + 2 H+ <=> 4-Hydroxylaminobenzoate + 2 NADP+ + H2O (R13557, EC 1.7.1.-). Catalysed by 4-nitrobenzoate reductase: R5M92_15435.

Other genes on the map
* prpB (R5M92_02555): methylisocitrate lyase [K03417; EC 4.1.3.30]

Name of this pathway: Microbial metabolism in diverse environments - Halomonas kashgarensis
KEGG pathway hka01120
Class: Pathway map

Modules complete in this genome
* Ectoine biosynthesis, aspartate => ectoine (M00033)
* Pentose phosphate pathway, non-oxidative phase, fructose-6P => ribose-5P (M00007)
* Dissimilatory nitrate reduction, nitrate => ammonia (M00530)
* Ectoine degradation, ectoine => aspartate (M00919)
* Methylcitrate cycle (M00982)
